Starch and sucrose metabolism in Acinetobacter baumannii strain 470.1288
Subsystem of iCN718 strain model 470.1288, a genome-scale metabolic model of Acinetobacter baumannii strain 470.1288. It holds 3 reactions and 2 genes.

reaction | equation | compartment | EC | gene rule | PMID
TRE6PH: Trehalose-6-phosphate hydrolase | H2O + Alpha,alpha'-Trehalose 6-phosphate => D-Glucose 6-phosphate + D-Glucose | cytosol | 3.2.1.122, 3.2.1.93 | - | -
TRE6PS: Alpha,alpha-trehalose-phosphate synthase (UDP-forming) | D-Glucose 6-phosphate + UDPglucose <=> H+ + Alpha,alpha'-Trehalose 6-phosphate + UDP C9H11N2O12P2 | cytosol | 2.4.1.15 | ABAYE3007 | -
TRE6PP: Trehalose-phosphatase | H2O + Alpha,alpha'-Trehalose 6-phosphate => Phosphate + Trehalose | cytosol | 3.1.3.12 | ABAYE3006 | -